Glycine and Serine Metabolism in Leminorella grimontii ATCC 33999 DSM 5078
Subsystem of EMBL GEMs Leminorella grimontii ATCC 33999 DSM 5078, a genome-scale metabolic model of Leminorella grimontii ATCC 33999 DSM 5078. It holds 11 reactions and 17 genes.
The model file names no subsystems; reactions are grouped by the subsystem or pathway that their identifiers have in BiGG, VMH, KEGG or MetaCyc, so a group may be only a fragment of its pathway.

- NADP+ + D-Serine <=> 2-Aminomalonate semialdehyde + H+ + NADPH in the cytosol. D-serine dehydrogenase, encoded by WP_027273201.1.
- NADP+ + L-Serine <=> 2-Aminomalonate semialdehyde + H+ + NADPH in the cytosol. L-serine dehydrogenase (EC 1.1.1.276), encoded by WP_027273201.1.
- ATP + (R)-Glycerate => D-Glycerate 2-phosphate + ADP + H+ in the cytosol. Glycerate kinase (EC 2.7.1.31), encoded by WP_027274631.1 or WP_027274962.1.
- 3-Phospho-D-glycerate + NAD+ => 3-Phosphohydroxypyruvate + H+ + NADH in the cytosol. Phosphoglycerate dehydrogenase (EC 1.1.1.95), encoded by WP_027273305.1 or WP_027274224.1 or WP_027275360.1 or WP_027275582.1.
- 3-Phosphohydroxypyruvate + L-Glutamate => 2-Oxoglutarate + O-Phospho-L-serine in the cytosol. Phosphoserine transaminase (EC 2.6.1.52), encoded by WP_027274513.1.
- H2O + O-Phospho-L-serine => Phosphate + L-Serine in the cytosol. Phosphoserine phosphatase (L-serine) (EC 3.1.3.3), encoded by WP_027274774.1.
- L-Serine + 5,6,7,8-Tetrahydrofolate <=> Glycine + H2O + 5,10-Methylenetetrahydrofolate in the cytosol. Glycine hydroxymethyltransferase, reversible (EC 2.1.2.1), encoded by WP_027274108.1.
- L-Serine => Ammonium + Pyruvate in the cytosol. L-serine deaminase (EC 4.3.1.19), encoded by WP_027273240.1 or WP_027274312.1 or WP_027275413.1 or WP_036024623.1.
- H2O + O-Phospho-L-serine => Phosphate + L-Serine in the periplasm. Phospho-L-serine phosphatase (periplasmic) (EC 3.1.3.3), encoded by WP_027275204.1.
- D-Serine => Ammonium + Pyruvate in the cytosol. D-serine deaminase (EC 4.3.1.18), encoded by WP_027275530.1.
- NAD+ + L-Threonine => L-2-Amino-3-oxobutanoate + H+ + NADH in the cytosol. L-threonine dehydrogenase (EC 1.1.1.103), encoded by WP_027274225.1.